One subsystem of Path2Models BMID000000142167, a genome-scale metabolic model of Crinalium epipsammum PCC 9333: 9 reactions and 11 genes.
The model assigns no subsystems; reactions are grouped by the KEGG pathway of their KEGG reaction, so a group may be only a fragment of its pathway. Arrows are two-way because the pipeline did not curate directions.

1. Acetyl-CoA:acetyl-CoA C-acetyltransferase, EC 2.3.1.16, 2.3.1.9
   CoA + acetoacetyl-CoA(4-) ⇌ 2 acetyl-CoA(4-)  (intracellular)
   Genes: Cri9333_1485
   KEGG R00238

2. Acetyl-CoA:formate C-acetyltransferase, EC 1.97.1.4, 2.3.1.54
   CoA + pyruvate ⇌ acetyl-CoA(4-) + formate  (intracellular)
   Genes: Cri9333_0013 or Cri9333_1415 or Cri9333_3573 or Cri9333_4244
   KEGG R00212

3. pyruvate:ferredoxin 2-oxidoreductase (CoA-acetylating), EC 1.2.7.-, 1.2.7.1
   H(+) + CO(2) + reduced ferredoxin + acetyl-CoA(4-) ⇌ CoA + oxidized ferredoxin + pyruvate  (intracellular)
   Genes: Cri9333_0013 or Cri9333_1415 or Cri9333_3573 or Cri9333_4244
   KEGG R01196

4. pyruvate:pyruvate acetaldehydetransferase (decarboxylating), EC 2.2.1.6, 4.1.3.18
   H(+) + 2 pyruvate ⇌ CO(2) + 2-acetyllactate  (intracellular)
   Genes: Cri9333_0191 or Cri9333_3128 or Cri9333_4237
   KEGG R00006, R00226

5. 4-aminobutyrate transaminase (pyruvate dependent), EC 2.6.1.-, 2.6.1.96
   4-oxobutanoate + L-alanine zwitterion ⇌ 4-aminobutanoate + pyruvate  (intracellular)
   Genes: Cri9333_1280
   KEGG R10178

6. 4-aminobutanoate:2-oxoglutarate aminotransferase, EC 2.6.1.19
   4-oxobutanoate + L-glutamate ⇌ 4-aminobutanoate + 2-oxoglutarate  (intracellular)
   Genes: Cri9333_1280
   KEGG R01648

7. Succinate-semialdehyde:NAD+ oxidoreductase, EC 1.2.1.16, 1.2.1.24
   2 H(+) + NADH(2-) + succinate(2-) ⇌ 4-oxobutanoate + H2O + NAD(+)  (intracellular)
   Genes: Cri9333_3127
   KEGG R00713

8. Succinate-semialdehyde:NADP+ oxidoreductase, EC 1.2.1.16, 1.2.1.79
   2 H(+) + succinate(2-) + NADPH ⇌ 4-oxobutanoate + H2O + NADP(+)  (intracellular)
   Genes: Cri9333_3127
   KEGG R00714

9. Succinate:ubiquinone oxidoreductase, EC 1.3.5.1
   succinate(2-) + Ubiquinone ⇌ Ubiquinol + fumarate(2-)  (intracellular)
   Genes: Cri9333_2473
   KEGG R02164

Subsystem: Butanoate metabolism